L-citrulline biosynthesis in an organism or community that the file does not name
Subsystem of Andres (Talon-Jost/SynCom), a genome-scale metabolic model of an organism or community that the file does not name. It holds 12 reactions and 17 genes.

1. L-Glutamine amidohydrolase, EC 3.5.1.38, 3.5.1.2
   H2O + L-Glutamine → NH3 + L-Glutamate  (cytosol)
   Genes: gnl_DSMZ_unitig_0_quiver_consensus_440265_440888

2. ATP:L-glutamate 5-phosphotransferase, EC 2.7.2.11
   ATP + L-Glutamate ⇌ ADP + L-Glutamyl 5-phosphate  (cytosol)
   Genes: gnl_DSMZ_unitig_0_quiver_consensus_6078762_6077647

3. L-glutamate-5-semialdehyde:NADP+ 5-oxidoreductase (phosphorylating), EC 1.2.1.41
   H+ + NADPH + L-Glutamyl 5-phosphate → Phosphate + NADP + L-Glutamate5-semialdehyde  (cytosol)
   Genes: gnl_DSMZ_unitig_0_quiver_consensus_6220173_6218920

4. L-Ornithine:2-oxo-acid aminotransferase, EC 2.6.1.13
   2-Oxoglutarate + Ornithine ⇌ L-Glutamate + L-Glutamate5-semialdehyde  (cytosol)
   Genes: gnl_DSMZ_unitig_0_quiver_consensus_242354_243622

5. L-glutamate 5-semialdehyde dehydratase (spontaneous)
   L-Glutamate5-semialdehyde → H2O + H+ + 1-Pyrroline-5-carboxylate  (cytosol)

6. L-Arginine amidinohydrolase, EC 3.5.3.1
   H2O + L-Arginine → Urea + Ornithine  (cytosol)

7. L-ornithine:2-oxoglutarate aminotransferase, EC 2.6.1.13
   2-Oxoglutarate + Ornithine → H2O + H+ + L-Glutamate + 3,4-Dihydro-2H-Pyrrole-2-carboxylate  (cytosol)
   Genes: gnl_DSMZ_unitig_0_quiver_consensus_242354_243622

8. Carbamoyl-phosphate:L-ornithine carbamoyltransferase, EC 2.1.3.3
   Carbamoylphosphate + Ornithine → Phosphate + H+ + Citrulline  (cytosol)
   Genes: gnl_DSMZ_unitig_0_quiver_consensus_5301069_5302070

9. D-Glutamine amidohydrolase, EC 3.5.1.38, 3.5.1.2
   H2O + D-Glutamine → NH3 + D-Glutamate  (cytosol)
   Genes: gnl_DSMZ_unitig_0_quiver_consensus_440265_440888

10. (S)-4-Amino-5-oxopentanoate:NADP+ 5-oxidoreductase, EC 1.2.1.41
   NADPH + L-Glutamyl 1-phosphate → Phosphate + NADP + L-Glutamate1-semialdehyde  (cytosol)
   Genes: gnl_DSMZ_unitig_0_quiver_consensus_6220173_6218920

11. L-erythro-4-Hydroxyglutamate:NAD+ oxidoreductase, EC 1.5.5.2
   2 H+ + NADH + 4-Hydroxy-L-glutamate ⇌ H2O + NAD + L-4-Hydroxyglutamatesemialdehyde  (cytosol)
   Genes: gnl_DSMZ_unitig_0_quiver_consensus_1266793_1265372 or gnl_DSMZ_unitig_0_quiver_consensus_1271596_1270181 or gnl_DSMZ_unitig_0_quiver_consensus_240730_242166 or gnl_DSMZ_unitig_0_quiver_consensus_3474543_3475964 or gnl_DSMZ_unitig_0_quiver_consensus_3929091_3930473 or gnl_DSMZ_unitig_0_quiver_consensus_398736_397288 or gnl_DSMZ_unitig_0_quiver_consensus_4062040_4060589 or gnl_DSMZ_unitig_0_quiver_consensus_4339098_4340540 or gnl_DSMZ_unitig_0_quiver_consensus_5575875_5574460 or gnl_DSMZ_unitig_0_quiver_consensus_582488_578565 or gnl_DSMZ_unitig_0_quiver_consensus_6529508_6530965

12. proline oxidase, EC 1.5.5.2
   L-Proline + Ubiquinone-8 → H+ + 1-Pyrroline-5-carboxylate + Ubiquinol-8  (cytosol)
   Genes: gnl_DSMZ_unitig_0_quiver_consensus_582488_578565 or gnl_DSMZ_unitig_0_quiver_consensus_6607469_6608284